Phosphatidylcholine Biosynthesis PC(22:4(7Z,10Z,13Z,16Z)/22:6(4Z,7Z,10Z,13Z,16Z,19Z)) (SMP0014908, PW015779)

Organism: Homo sapiens
Category: Metabolite Pathway / Metabolic

Summary:
Phosphatidylcholines (PC) are a class of phospholipids that incorporate a phosphocholine headgroup into a diacylglycerol backbone. They are the most abundant phospholipid in eukaryotic cell membranes and has both structural and signalling roles. In eukaryotes, there exist two phosphatidylcholine biosynthesis pathways: the Kennedy pathway and the methylation pathway. The Kennedy pathway begins with the direct phosphorylation of free choline into phosphocholine followed by conversion into CDP-choline and subsequently phosphatidylcholine. It is the major synthesis route in animals. The methylation pathway involves the 3 successive methylations of phosphatidylethanolamine to form phosphatidylcholine. The first reaction of the Kennedy pathway involves the cytosol-localized enzyme choline/ethanolamine kinase catalyzing the conversion of choline into phosphocholine. Second, choline-phosphate cytidylyltransferase, localized to the endoplasmic reticulum membrane, catalyzes the conversion of phosphocholine to CDP-choline. Last, choline/ethanolaminephosphotransferase catalyzes phosphatidylcholine biosynthesis from CDP-choline. It requires either magnesium or manganese ions as cofactors. A parallel Kennedy pathway forms phosphatidylethanolamine from ethanolamine - the only difference being a different enzyme, ethanolamine-phosphate cytidylyltransferase, catalyzing the second step. Phosphatidylethanolamine is also synthesized from phosphatidylserine in the mitochondrial membrane by phosphatidylserine decarboxylase. Phosphatidylethanolamine funnels into the methylation pathway in which phosphatidylethanolamine N-methyltransferase (PEMT) then catalyzes three sequential N-methylation steps to convert phosphatidylethanolamine to phosphatidylcholine. PEMT uses S-adenosyl-L-methionine as a methyl donor.

Proteins:
Phosphatidylethanolamine N-methyltransferase (PEMT, Q9UBM1); Phosphatidylserine decarboxylase proenzyme (PISD, Q9UG56); Ethanolamine-phosphate cytidylyltransferase (PCYT2, Q99447); Choline/ethanolaminephosphotransferase 1 (CEPT1, Q9Y6K0); Choline kinase alpha (CHKA, P35790); Choline-phosphate cytidylyltransferase A (PCYT1A, P49585)

Metabolites:
Adenosine diphosphate; Adenosine triphosphate; CDP-Choline; CDP-Ethanolamine; Carbon dioxide; Choline; Cytidine monophosphate; Cytidine triphosphate; DG(22:4(7Z,10Z,13Z,16Z)/22:6(4Z,7Z,10Z,13Z,16Z,19Z)/0:0); Ethanolamine; Hydrogen Ion; O-Phosphoethanolamine; PC(22:4(7Z,10Z,13Z,16Z)/22:6(4Z,7Z,10Z,13Z,16Z,19Z)); PE(22:4(7Z,10Z,13Z,16Z)/22:6(4Z,7Z,10Z,13Z,16Z,19Z)); PE-NMe(22:4(7Z,10Z,13Z,16Z)/22:6(4Z,7Z,10Z,13Z,16Z,19Z)); PE-NMe2(22:4(7Z,10Z,13Z,16Z)/22:6(4Z,7Z,10Z,13Z,16Z,19Z)); PS(22:4(7Z,10Z,13Z,16Z)/22:6(4Z,7Z,10Z,13Z,16Z,19Z)); Phosphorylcholine; Pyrophosphate; S-Adenosylhomocysteine; S-Adenosylmethionine

Reactions:
1. Ethanolamine + Adenosine triphosphate => Adenosine diphosphate + Hydrogen Ion + O-Phosphoethanolamine; catalyst: Choline kinase alpha (CHKA); EC 2.7.1.82
2. Cytidine triphosphate + O-Phosphoethanolamine => CDP-Ethanolamine + Pyrophosphate; catalyst: Ethanolamine-phosphate cytidylyltransferase (PCYT2); EC 2.7.7.14
3. CDP-Ethanolamine + DG(22:4(7Z,10Z,13Z,16Z)/22:6(4Z,7Z,10Z,13Z,16Z,19Z)/0:0) => Cytidine monophosphate + PE(22:4(7Z,10Z,13Z,16Z)/22:6(4Z,7Z,10Z,13Z,16Z,19Z)); catalyst: Choline/ethanolaminephosphotransferase 1 (CEPT1)
4. PE(22:4(7Z,10Z,13Z,16Z)/22:6(4Z,7Z,10Z,13Z,16Z,19Z)) + S-Adenosylmethionine => S-Adenosylhomocysteine + PE-NMe(22:4(7Z,10Z,13Z,16Z)/22:6(4Z,7Z,10Z,13Z,16Z,19Z)); catalyst: Phosphatidylethanolamine N-methyltransferase (PEMT)
5. PE-NMe(22:4(7Z,10Z,13Z,16Z)/22:6(4Z,7Z,10Z,13Z,16Z,19Z)) + S-Adenosylmethionine => S-Adenosylhomocysteine + PE-NMe2(22:4(7Z,10Z,13Z,16Z)/22:6(4Z,7Z,10Z,13Z,16Z,19Z)); catalyst: Phosphatidylethanolamine N-methyltransferase (PEMT); EC 2.1.1.71
6. PE-NMe2(22:4(7Z,10Z,13Z,16Z)/22:6(4Z,7Z,10Z,13Z,16Z,19Z)) + S-Adenosylmethionine => PC(22:4(7Z,10Z,13Z,16Z)/22:6(4Z,7Z,10Z,13Z,16Z,19Z)) + S-Adenosylhomocysteine; catalyst: Phosphatidylethanolamine N-methyltransferase (PEMT); EC 2.1.1.71
7. Choline + Adenosine triphosphate => Adenosine diphosphate + Phosphorylcholine; catalyst: Choline kinase alpha (CHKA)
8. Cytidine triphosphate + Phosphorylcholine => CDP-Choline + Pyrophosphate; catalyst: Choline-phosphate cytidylyltransferase A (PCYT1A); EC 2.7.7.15
9. DG(22:4(7Z,10Z,13Z,16Z)/22:6(4Z,7Z,10Z,13Z,16Z,19Z)/0:0) + CDP-Choline => Cytidine monophosphate + PC(22:4(7Z,10Z,13Z,16Z)/22:6(4Z,7Z,10Z,13Z,16Z,19Z)) + Hydrogen Ion; catalyst: Choline/ethanolaminephosphotransferase 1 (CEPT1)
10. PS(22:4(7Z,10Z,13Z,16Z)/22:6(4Z,7Z,10Z,13Z,16Z,19Z)) => PE(22:4(7Z,10Z,13Z,16Z)/22:6(4Z,7Z,10Z,13Z,16Z,19Z)) + Carbon dioxide; catalyst: Phosphatidylserine decarboxylase proenzyme (PISD)

References:
PMID 19915674, PMID 22791820, PMID 10893425, PMID 24387990, PMID 24387991, PMID 7918629, PMID 9083101, PMID 14702039